Pathway: Sulfur cycle - Streptococcus equi subsp. zooepidemicus ATCC 35246
KEGG pathway sezo01320
Organism: Streptococcus equi subsp. zooepidemicus ATCC 35246 (Prokaryotes > Bacteria > Bacilli > Streptococcus)
Genes are placed on KEGG's reference pathway by orthology. The organism may not use every step.
Class: Pathway map

[Reactions]
* Hydrogen sulfide => L-Cysteine. O-Acetyl-L-serine + Hydrogen sulfide <=> L-Cysteine + Acetate (R00897, EC 2.5.1.47). Catalysed by cysteine synthase: cysK (SeseC_02074).

[Modules complete in this genome]
* Cysteine biosynthesis, serine => cysteine (M00021)
